Heme synthesis in Escherichia coli O104 H4 str Ec11 4984
Subsystem of AGORA2 Escherichia coli O104 H4 str Ec11 4984, a genome-scale metabolic model of Escherichia coli O104 H4 str Ec11 4984, version 2.01. It holds 9 reactions and 10 genes.

- Fe2+ + Protoporphyrin -> 2 H+ + Protoheme in the cytosol. Ferrochelatase, Cytosol, encoded by BAE68_RS20905.
- Farnesyl diphosphate + H2O + Protoheme -> Heme O + Diphosphate in the cytosol. Heme O synthase (EC 2.5.1.-), encoded by BAE68_RS20660.
- L-Glutamate 1-semialdehyde <-> 5-Amino-4-oxopentanoate in the cytosol. glutamate-1-semialdehyde aminotransferase (EC 5.4.3.8), encoded by BAE68_RS19185.
- 2 5-Amino-4-oxopentanoate -> 2 H2O + H+ + Porphobilinogen in the cytosol. Porphobilinogen Synthase (EC 4.2.1.24), encoded by BAE68_RS20355.
- H2O + 4 Porphobilinogen -> Hydroxymethylbilane + 4 Ammonium in the cytosol. Hydroxymethylbilane Synthase (EC 2.5.1.61, 4.3.1.8), encoded by BAE68_RS14935.
- Hydroxymethylbilane -> H2O + Uroporphyrinogen III in the cytosol. Uroporphyrinogen-Iii Synthase (EC 4.2.1.75), encoded by BAE68_RS14930 or (WP_001275861.1 or BAE68_RS20195).
- 4 H+ + Uroporphyrinogen III -> 4 CO2 + Coproporphyrinogen III in the cytosol. Uroporphyrinogen Decarboxylase (Uroporphyrinogen Iii) (EC 4.1.1.37), encoded by BAE68_RS15985.
- Coproporphyrinogen III + 2 H+ + O2 -> 2 CO2 + 2 H2O + Protoporphyrinogen IX in the cytosol. Coproporphyrinogen Oxidase (O2 Required) (EC 1.3.3.3), encoded by BAE68_RS07040.
- UroporphyrinogenI + 4 H+ -> 4 CO2 + Coproporphyrinogen I in the cytosol. uroporphyrinogen decarboxylase (uroporphyrinogen I) (EC 4.1.1.37), encoded by BAE68_RS15985.